Carbapenem biosynthesis - Aeromonas veronii TH0426
KEGG pathway avo00332
Organism: Aeromonas veronii TH0426 (Prokaryotes > Bacteria > other Gammaproteobacteria > Aeromonas)
The steps and any description are KEGG's general ones. This genome's genes are matched to them by orthology.
Class: Metabolism > Biosynthesis of other secondary metabolites

Reactions
  L-Glutamate => L-Glutamyl 5-phosphate. ATP + L-Glutamate <=> ADP + L-Glutamyl 5-phosphate (R00239, EC 2.7.2.11). Catalysed by glutamate 5-kinase: AMS64_19280.
  L-Glutamyl 5-phosphate => L-Glutamate 5-semialdehyde. L-Glutamate 5-semialdehyde + Orthophosphate + NADP+ <=> L-Glutamyl 5-phosphate + NADPH + H+ (R03313, EC 1.2.1.41). Catalysed by glutamate-5-semialdehyde dehydrogenase: AMS64_19275.
